KBase model GCF_000165715.2: Pyrimidine metabolism
Organism: Rubinisphaera brasiliensis DSM 5305
27 reactions and 25 genes.
The model file names no subsystems; reactions are grouped by the subsystem or pathway that their identifiers have in BiGG, VMH, KEGG or MetaCyc, so a group may be only a fragment of its pathway.

- ATP + CMP + H+ ⇌ ADP + CDP in the cytosol. ATP:CMP phosphotransferase (EC 2.7.4.14, 2.7.4.25), encoded by PLABR_RS14330. KEGG R00512.
- CDP + trdrd → H2O + dCDP + trdox in the cytosol. 2'-Deoxycytidine diphosphate:oxidized-thioredoxin 2'-oxidoreductase (EC 1.17.4.1), encoded by PLABR_RS21750 or PLABR_RS21740. KEGG R02024.
- ATP + dCDP ⇌ ADP + dCTP in the cytosol. ATP:dCDP phosphotransferase (EC 2.7.4.6), encoded by PLABR_RS13410. KEGG R02326.
- H2O + H+ + dCTP → NH3 + dUTP in the cytosol. dCTP aminohydrolase (EC 3.5.4.13), encoded by PLABR_RS00500. KEGG R02325.
- ATP + dUDP ⇌ ADP + dUTP in the cytosol. ATP:dUDP phosphotransferase (EC 2.7.4.6), encoded by PLABR_RS13410. KEGG R02331.
- ATP + H+ + dCMP ⇌ ADP + dCDP in the cytosol. ATP:dCMP phosphotransferase (EC 2.7.4.14, 2.7.4.25), encoded by PLABR_RS14330. KEGG R01665.
- NADPH + H+ + trdox ⇌ NADP + trdrd in the cytosol. NADPH:oxidized-thioredoxin oxidoreductase (EC 1.6.4.5, 1.8.1.9), encoded by PLABR_RS01770 and PLABR_RS19585 and PLABR_RS09155 and PLABR_RS20685. KEGG R02016.
- UDP + trdrd → H2O + dUDP + trdox in the cytosol. 2'-Deoxyuridine 5'-diphosphate:oxidized-thioredoxin 2'-oxidoreductase (EC 1.17.4.1), encoded by PLABR_RS21750 or PLABR_RS21740. KEGG R02018.
- ADP + dUDP → ATP + H+ + dUMP in the cytosol. ATP:dUMP phosphotransferase (EC 2.7.4.4, 2.7.4.9), no gene assigned. KEGG R02098.
- H2O + dUMP → Phosphate + Deoxyuridine in the cytosol. 2'-Deoxyuridine 5'-monophosphate phosphohydrolase (EC 3.1.3.5), encoded by PLABR_RS20340. KEGG R02102.
- Phosphate + Deoxyuridine ⇌ Uracil + deoxyribose-1-phosphate in the cytosol. deoxyuridine:orthophosphate 2-deoxy-D-ribosyltransferase (EC 2.4.2.1, 2.4.2.23, 2.4.2.3), encoded by PLABR_RS00310 and PLABR_RS18275. KEGG R02484.
- Uracil + ribose-5-phosphate → H2O + Pseudouridine 5'-phosphate in the cytosol. uracil hydro-lyase (adding D-ribose 5-phosphate;pseudouridine-5'-phosphate-forming) (EC 3.2.-.-, 4.2.1.70), encoded by (PLABR_RS06580 and PLABR_RS12205) or (PLABR_RS09915 and PLABR_RS22730). KEGG R01055.
- 5-10-Methylenetetrahydrofolate + dUMP → dTMP + Dihydrofolate in the cytosol. 5,10-Methylenetetrahydrofolate:dUMP C-methyltransferase (EC 2.1.1.45), no gene assigned. KEGG R02101.
- ATP + H+ + dTMP ⇌ ADP + dTDP in the cytosol. ATP:dTMP phosphotransferase (EC 2.7.4.12, 2.7.4.13, 2.7.4.9), encoded by PLABR_RS08890. KEGG R02094.
- ATP + dTDP ⇌ ADP + TTP in the cytosol. ATP:dTDP phosphotransferase (EC 2.7.4.6), encoded by PLABR_RS13410. KEGG R02093.
- ATP + CDP ⇌ ADP + CTP in the cytosol. ATP:CDP phosphotransferase (EC 2.7.4.6), encoded by PLABR_RS13410. KEGG R00570.
- ATP + NH3 + UTP ⇌ ADP + Phosphate + CTP + 2 H+ in the cytosol. UTP:ammonia ligase(ADP-forming) (EC 6.3.4.2), encoded by PLABR_RS14760. KEGG R00571.
- H2O + CTP + H+ → NH3 + UTP in the cytosol. CTP aminohydrolase (EC 3.5.4.13), encoded by PLABR_RS00500. KEGG R00568.
- H2O + ATP + L-Glutamine + UTP → ADP + Phosphate + L-Glutamate + CTP + 2 H+ in the cytosol. UTP:L-glutamine amido-ligase (ADP-forming) (EC 6.3.4.2), encoded by PLABR_RS14760. KEGG R00573.
- ATP + UDP ⇌ ADP + UTP in the cytosol. ATP:UDP phosphotransferase (EC 2.7.4.6), encoded by PLABR_RS13410. KEGG R00156.
- PRPP + Orotate → PPi + H+ + Orotidylic acid in the cytosol. Orotidine-5'-phosphate:diphosphate phospho-alpha-D-ribosyl-transferase (EC 2.4.2.10), encoded by PLABR_RS21965. KEGG R01870.
- H+ + Orotidylic acid → CO2 + UMP in the cytosol. orotidine-5'-phosphate carboxy-lyase (UMP-forming) (EC 4.1.1.23), encoded by PLABR_RS11615. KEGG R00965.
- ATP + H+ + UMP → ADP + UDP in the cytosol. ATP:UMP phosphotransferase (EC 2.7.4.14, 2.7.4.22, 2.7.4.4), no gene assigned. KEGG R00158.
- H2O + S-Dihydroorotate ⇌ H+ + N-Carbamoyl-L-aspartate in the cytosol. (S)-Dihydroorotate amidohydrolase (EC 3.5.2.3), encoded by PLABR_RS01610 and PLABR_RS13735. KEGG R01993.
- ITP + Cytidine ⇌ CMP + H+ + IDP in the cytosol. ITP:cytidine 5'-phosphotransferase (EC 2.7.1.48), encoded by PLABR_RS14330. KEGG R00962.
- H2O + 2 ATP + L-Glutamine + H2CO3 → 2 ADP + Phosphate + L-Glutamate + 2 H+ + Carbamoylphosphate in the cytosol. hydrogen-carbonate:L-glutamine amido-ligase (ADP-forming, carbamate-phosphorylating) (EC 6.3.5.5), encoded by PLABR_RS13645 and PLABR_RS13415. KEGG R00575.
- L-Aspartate + Carbamoylphosphate → Phosphate + H+ + N-Carbamoyl-L-aspartate in the cytosol. Carbamoyl-phosphate:L-aspartate carbamoyltransferase (EC 2.1.3.2), encoded by PLABR_RS13740. KEGG R01397.